Lactobacillus plantarum AY01 (Tjmoutinho/Lactobacillus): Anthocyanin biosynthesis
Organism: Lactiplantibacillus plantarum AY01
6 reactions and 1 gene.
The model file names no subsystems; reactions are grouped by the subsystem or pathway that their identifiers have in BiGG, VMH, KEGG or MetaCyc, so a group may be only a fragment of its pathway.

- 4-Coumaroyl-CoA + Pelargonin ⇌ CoA + Pelargonidin 3-O-beta-D-glucoside 5-O-(6-coumaroyl-beta-D-glucoside) in the cytosol. hydroxycinnamoyl-CoA:anthocyanidin 3,5-diglucoside 5-O-glucoside-6'''-O-hydroxycinnamoyltransferase (EC 2.3.1.153), encoded by 1358413_._3_._peg_._2185.
- Caffeoyl-CoA + Cyanin ⇌ CoA + Cyanidin 3-glucoside 5-caffeoylglucoside in the cytosol. hydroxycinnamoyl-CoA:anthocyanidin 3,5-diglucoside 5-O-glucoside-6'''-O-hydroxycinnamoyltransferase (EC 2.3.1.153), encoded by 1358413_._3_._peg_._2185.
- Caffeoyl-CoA + Delphin ⇌ CoA + Delphinidin 3-glucoside 5-caffoyl-glucoside in the cytosol. hydroxycinnamoyl-CoA:anthocyanidin 3,5-diglucoside 5-O-glucoside-6'''-O-hydroxycinnamoyltransferase (EC 2.3.1.153), encoded by 1358413_._3_._peg_._2185.
- 4-Coumaroyl-CoA + Delphin ⇌ CoA + Delphinidin 3-O-beta-D-glucoside 5-O-(6-coumaroyl-beta-D-glucoside) in the cytosol. hydroxycinnamoyl-CoA:anthocyanidin 3,5-diglucoside 5-O-glucoside-6'''-O-hydroxycinnamoyltransferase (EC 2.3.1.153), encoded by 1358413_._3_._peg_._2185.
- Caffeoyl-CoA + Pelargonin ⇌ CoA + Pelargonidin 3-glucoside 5-caffeoylglucoside in the cytosol. hydroxycinnamoyl-CoA:anthocyanidin 3,5-diglucoside 5-O-glucoside-6'''-O-hydroxycinnamoyltransferase (EC 2.3.1.153), encoded by 1358413_._3_._peg_._2185.
- 4-Coumaroyl-CoA + Cyanin ⇌ CoA + Cyanidin 3-O-beta-D-glucoside 5-O-(6-coumaroyl-beta-D-glucoside) in the cytosol. hydroxycinnamoyl-CoA:anthocyanidin 3,5-diglucoside 5-O-glucoside-6'''-O-hydroxycinnamoyltransferase (EC 2.3.1.153), encoded by 1358413_._3_._peg_._2185.